Metabolite Repair in Escherichia coli (genome 562.19193)
Subsystem of BiGGr 562_19193, a genome-scale metabolic model of Escherichia coli (genome 562.19193). It holds 8 reactions and 2 genes.
The model file names no subsystems; reactions are grouped by the subsystem or pathway that their identifiers have in BiGG, VMH, KEGG or MetaCyc, so a group may be only a fragment of its pathway.

1. NADPHX dehydratase
   ADP(3-) + (S)-NADPHX(4-) => adenosine 5'-monophosphate(2-) + hydron + NADPH(4-) + hydrogenphosphate  (cytosol)
   Genes: JJELMMLE_04591

2. NADPH hydratase
   water + NADPH(4-) => (R)-NADPHX(4-)  (cytosol)
   Genes: JJELMMLE_01888

3. NADPHX epimerase
   (R)-NADPHX(4-) <=> (S)-NADPHX(4-)  (cytosol)
   Genes: JJELMMLE_04591

4. NADPH hydratase
   water + NADPH(4-) => (S)-NADPHX(4-)  (cytosol)
   Genes: JJELMMLE_01888

5. NADH hydratase
   water + NADH(2-) => (R)-NADHX(2-)  (cytosol)
   Genes: JJELMMLE_01888

6. NADHX epimerase
   (S)-NADHX(2-) <=> (R)-NADHX(2-)  (cytosol)
   Genes: JJELMMLE_04591

7. NADHX dehydratase
   ADP(3-) + (S)-NADHX(2-) => adenosine 5'-monophosphate(2-) + hydron + NADH(2-) + hydrogenphosphate  (cytosol)
   Genes: JJELMMLE_04591

8. NADH hydratase
   water + NADH(2-) => (S)-NADHX(2-)  (cytosol)
   Genes: JJELMMLE_01888

Genes: JJELMMLE_04591, JJELMMLE_01888